Generic genome-scale metabolic model of Homo sapiens (saracardoso/Metabolic_Models): Beta oxidation of unsaturated fatty acids (n-7) (mitochondrial)
Organism: Homo sapiens
17 reactions and 14 genes.

1. Medium-Chain Acyl Coenzyme A Dehydrogenase, EC 1.3.8.7, 1.3.8.8, 1.3.8.9, 1.3.99.-
   (13Z)-eicosenoyl-CoA + FAD → FADH2 + trans,cis-2,13-eicosadienoyl-CoA  (mitochondria)
   Genes: ACADVL or ACADL or ACADM or ACAD9

2. Enoyl Coenzyme A Hydratase, EC 4.2.1.17
   H2O + trans,cis-2,13-eicosadienoyl-CoA → 3(S)-hydroxy-13-cis-eicosenoyl-CoA  (mitochondria)
   Genes: HADHA and EHHADH and ECHS1

3. 3-Hydroxyacyl Coenzyme A Dehydrogenase, EC 1.1.1.35, 1.1.1.211
   3(S)-hydroxy-13-cis-eicosenoyl-CoA + NAD+ → 3-oxo-13-cis-eicosenoyl-CoA + H+ + NADH  (mitochondria)
   Genes: HSD17B10 and HADHA and HADH

4. Acetyl Coenzyme A C-Acyltransferase, EC 2.3.1.16, 1.1.1.211
   3-oxo-13-cis-eicosenoyl-CoA + CoA → acetyl-CoA + cis-vaccenoyl-CoA  (mitochondria)
   Genes: HADHA and HADHB and ACAA2

5. Medium-Chain Acyl Coenzyme A Dehydrogenase, EC 1.3.8.7, 1.3.8.8, 1.3.8.9, 1.3.99.-
   cis-vaccenoyl-CoA + FAD → FADH2 + trans,cis-octadeca-2,11-dienoyl-CoA  (mitochondria)
   Genes: ACADVL or ACADL or ACADM or ACAD9

6. Enoyl Coenzyme A Hydratase, EC 4.2.1.17
   H2O + trans,cis-octadeca-2,11-dienoyl-CoA → (S)-3-hydroxy-11-cis-octadecenoyl-CoA  (mitochondria)
   Genes: HADHA and EHHADH and ECHS1

7. 3-Hydroxyacyl Coenzyme A Dehydrogenase, EC 1.1.1.35, 1.1.1.211
   (S)-3-hydroxy-11-cis-octadecenoyl-CoA + NAD+ → 3-oxo-11-cis-octadecenoyl-CoA + H+ + NADH  (mitochondria)
   Genes: HSD17B10 and HADHA and HADH

8. Acetyl Coenzyme A C-Acyltransferase, EC 2.3.1.16, 1.1.1.211
   3-oxo-11-cis-octadecenoyl-CoA + CoA → acetyl-CoA + palmitoleoyl-CoA  (mitochondria)
   Genes: HADHA and HADHB and ACAA2

9. HMR_3250, EC 1.3.8.7, 1.3.8.8, 1.3.8.9, 1.3.99.-
   FAD + palmitoleoyl-CoA → FADH2 + trans,cis-hexadeca-2,9-dienoyl-CoA  (mitochondria)
   Genes: ACADVL or ACADL or ACADM or ACAD9
   Evidence: PMID 1047780, 8973539, 11135616

10. HMR_3252, EC 4.2.1.17
   H2O + trans,cis-hexadeca-2,9-dienoyl-CoA → (S)-3-hydroxypalmitoleoyl-CoA  (mitochondria)
   Genes: HADHA and EHHADH and ECHS1
   Evidence: PMID 9920399, 10407780, 9568246, 7923814

11. HMR_3254, EC 1.1.1.35, 1.1.1.211
   (S)-3-hydroxypalmitoleoyl-CoA + NAD+ → 3-oxopalmitoleoyl-CoA + H+ + NADH  (mitochondria)
   Genes: HSD17B10 and HADHA and HADH
   Evidence: PMID 7923814, 8319713, 11427448, 9920399

12. HMR_3256, EC 2.3.1.16, 1.1.1.211
   3-oxopalmitoleoyl-CoA + CoA → (7Z)-tetradecenoyl-CoA + acetyl-CoA  (mitochondria)
   Genes: HADHA and HADHB and ACAA2
   Evidence: PMID 7923814, 9920399, 9568246

13. HMR_3258, EC 1.3.8.7, 1.3.8.8, 1.3.8.9, 1.3.99.-
   (7Z)-tetradecenoyl-CoA + FAD → FADH2 + trans,cis-myristo-2,7-dienoyl-CoA  (mitochondria)
   Genes: ACADVL or ACADL or ACADM or ACAD9
   Evidence: PMID 1047780, 8973539, 11135616

14. HMR_3260, EC 4.2.1.17
   H2O + trans,cis-myristo-2,7-dienoyl-CoA → cis-(3S)-hydroxytetradec-7-enoyl-CoA  (mitochondria)
   Genes: HADHA and EHHADH and ECHS1
   Evidence: PMID 9568246, 7923814, 9920399, 10407780

15. HMR_3262, EC 1.1.1.35, 1.1.1.211
   cis-(3S)-hydroxytetradec-7-enoyl-CoA + NAD+ → 3-oxomyrist-7-enoyl-CoA + H+ + NADH  (mitochondria)
   Genes: HSD17B10 and HADHA and HADH
   Evidence: PMID 8319713, 11427448, 9920399, 7923814

16. HMR_3264, EC 2.3.1.16, 1.1.1.211
   3-oxomyrist-7-enoyl-CoA + CoA → (5Z)-dodecenoyl-CoA + acetyl-CoA  (mitochondria)
   Genes: HADHA and HADHB and ACAA2
   Evidence: PMID 9920399, 9568246, 7923814

17. HMR_3272, EC 5.3.3.8, 5.3.3.-
   (2E)-dodecenoyl-CoA ⇌ (5Z)-dodecenoyl-CoA  (mitochondria)
   Genes: ECH1 or ECI1 or ECI2
   Evidence: PMID 8486162